Pathway: Biosynthesis of secondary metabolites - Staphylococcus aureus subsp. aureus 55/2053 (part 1 of 2)
KEGG pathway saua01110
Organism: Staphylococcus aureus subsp. aureus 55/2053 (Prokaryotes > Bacteria > Bacilli > Staphylococcus)
Genes are placed on KEGG's reference pathway by orthology. The organism may not use every step.
Class: Pathway map

Valine/isoleucine biosynthesis, pyruvate => valine / 2-oxobutanoate => isoleucine (module M00019, complete in this genome):
1. Pyruvate <=> (S)-2-Acetolactate. (S)-2-Acetolactate + CO2 <=> 2 Pyruvate (R00226, EC 2.2.1.6). Catalysed by acetolactate synthase I/II/III large subunit: SAAG_00041, SAAG_02553; acetolactate synthase I/III small subunit: SAAG_02554.
2. (S)-2-Acetolactate <=> 3-Hydroxy-3-methyl-2-oxobutanoic acid (R05071, EC 1.1.1.86). Catalysed by ketol-acid reductoisomerase: SAAG_02555.
3. 3-Hydroxy-3-methyl-2-oxobutanoic acid <=> (R)-2,3-Dihydroxy-3-methylbutanoate. (R)-2,3-Dihydroxy-3-methylbutanoate + NADP+ <=> 3-Hydroxy-3-methyl-2-oxobutanoic acid + NADPH + H+ (R04440, EC 1.1.1.86). Catalysed by ketol-acid reductoisomerase: SAAG_02555.
  Alternative to steps 2-3: (S)-2-Acetolactate => (R)-2,3-Dihydroxy-3-methylbutanoate. (R)-2,3-Dihydroxy-3-methylbutanoate + NADP+ <=> (S)-2-Acetolactate + NADPH + H+ (R04439, EC 1.1.1.86). Catalysed by ketol-acid reductoisomerase: SAAG_02555.
4. (R)-2,3-Dihydroxy-3-methylbutanoate <=> 3-Methyl-2-oxobutanoic acid. (R)-2,3-Dihydroxy-3-methylbutanoate <=> 3-Methyl-2-oxobutanoic acid + H2O (R04441, EC 4.2.1.9). Catalysed by dihydroxy-acid dehydratase: SAAG_02552.
5. 3-Methyl-2-oxobutanoic acid <=> L-Valine. L-Valine + 2-Oxoglutarate <=> 3-Methyl-2-oxobutanoic acid + L-Glutamate (R01214, EC 2.6.1.42). Catalysed by branched-chain amino acid aminotransferase: SAAG_00972.
6. New starting compound: 2-Oxobutanoate <=> (S)-2-Aceto-2-hydroxybutanoate. Pyruvate + 2-Oxobutanoate <=> (S)-2-Aceto-2-hydroxybutanoate + CO2 (R08648, EC 2.2.1.6). Catalysed by acetolactate synthase I/II/III large subunit: SAAG_00041, SAAG_02553; acetolactate synthase I/III small subunit: SAAG_02554.
7. (S)-2-Aceto-2-hydroxybutanoate <=> (R)-3-Hydroxy-3-methyl-2-oxopentanoate (R05069, EC 1.1.1.86). Catalysed by ketol-acid reductoisomerase: SAAG_02555.
8. (R)-3-Hydroxy-3-methyl-2-oxopentanoate <=> (R)-2,3-Dihydroxy-3-methylpentanoate. (R)-2,3-Dihydroxy-3-methylpentanoate + NADP+ <=> (R)-3-Hydroxy-3-methyl-2-oxopentanoate + NADPH + H+ (R05068, EC 1.1.1.86). Catalysed by ketol-acid reductoisomerase: SAAG_02555.
9. (R)-2,3-Dihydroxy-3-methylpentanoate <=> (S)-3-Methyl-2-oxopentanoic acid. (R)-2,3-Dihydroxy-3-methylpentanoate <=> (S)-3-Methyl-2-oxopentanoic acid + H2O (R05070, EC 4.2.1.9). Catalysed by dihydroxy-acid dehydratase: SAAG_02552.
10. (S)-3-Methyl-2-oxopentanoic acid <=> L-Isoleucine. L-Isoleucine + 2-Oxoglutarate <=> (S)-3-Methyl-2-oxopentanoic acid + L-Glutamate (R02199, EC 2.6.1.42). Catalysed by branched-chain amino acid aminotransferase: SAAG_00972.

Riboflavin biosynthesis, plants and bacteria, GTP => riboflavin/FMN/FAD (module M00125, complete in this genome):
1. GTP <=> 2,5-Diamino-6-(5-phospho-D-ribosylamino)pyrimidin-4(3H)-one. GTP + 4 H2O <=> Formate + 2,5-Diamino-6-(5-phospho-D-ribosylamino)pyrimidin-4(3H)-one + 2 Orthophosphate (R00425, EC 3.5.4.25). Catalysed by 3,4-dihydroxy 2-butanone 4-phosphate synthase / GTP cyclohydrolase II: SAAG_01668.
2. 2,5-Diamino-6-(5-phospho-D-ribosylamino)pyrimidin-4(3H)-one <=> 5-Amino-6-(5'-phosphoribosylamino)uracil. 2,5-Diamino-6-(5-phospho-D-ribosylamino)pyrimidin-4(3H)-one + H2O <=> 5-Amino-6-(5'-phosphoribosylamino)uracil + Ammonia (R03459, EC 3.5.4.26). Catalysed by diaminohydroxyphosphoribosylaminopyrimidine deaminase / 5-amino-6-(5-phosphoribosylamino)uracil reductase: SAAG_01670.
3. 5-Amino-6-(5'-phosphoribosylamino)uracil <=> 5-Amino-6-(5'-phospho-D-ribitylamino)uracil. 5-Amino-6-(5'-phospho-D-ribitylamino)uracil + NADP+ <=> 5-Amino-6-(5'-phosphoribosylamino)uracil + NADPH + H+ (R03458, EC 1.1.1.193). Catalysed by diaminohydroxyphosphoribosylaminopyrimidine deaminase / 5-amino-6-(5-phosphoribosylamino)uracil reductase: SAAG_01670.
4. 5-Amino-6-(5'-phospho-D-ribitylamino)uracil <=> 5-Amino-6-(1-D-ribitylamino)uracil. 5-Amino-6-(5'-phospho-D-ribitylamino)uracil + H2O <=> 5-Amino-6-(1-D-ribitylamino)uracil + Orthophosphate (R07280, EC 3.1.3.104). Catalysed by 5-amino-6-(5-phospho-D-ribitylamino)uracil phosphatase: SAAG_01325.
5. New starting compound: D-Ribulose 5-phosphate <=> L-3,4-Dihydroxybutan-2-one 4-phosphate. D-Ribulose 5-phosphate <=> L-3,4-Dihydroxybutan-2-one 4-phosphate + Formate (R07281, EC 4.1.99.12). Catalysed by 3,4-dihydroxy 2-butanone 4-phosphate synthase / GTP cyclohydrolase II: SAAG_01668.
6. 5-Amino-6-(1-D-ribitylamino)uracil + L-3,4-Dihydroxybutan-2-one 4-phosphate <=> 6,7-Dimethyl-8-(D-ribityl)lumazine. 5-Amino-6-(1-D-ribitylamino)uracil + L-3,4-Dihydroxybutan-2-one 4-phosphate <=> 6,7-Dimethyl-8-(D-ribityl)lumazine + 2 H2O + Orthophosphate (R04457, EC 2.5.1.78). Catalysed by 6,7-dimethyl-8-ribityllumazine synthase: SAAG_01667.
7. 6,7-Dimethyl-8-(D-ribityl)lumazine <=> Riboflavin. 2 6,7-Dimethyl-8-(D-ribityl)lumazine <=> Riboflavin + 5-Amino-6-(1-D-ribitylamino)uracil (R00066, EC 2.5.1.9). Catalysed by riboflavin synthase: SAAG_01669.
8. Riboflavin <=> FMN. ATP + Riboflavin <=> ADP + FMN (R00549, EC 2.7.1.26). Catalysed by riboflavin kinase / FMN adenylyltransferase: SAAG_01870.
9. FMN <=> FAD. ATP + FMN <=> Diphosphate + FAD (R00161, EC 2.7.7.2). Catalysed by riboflavin kinase / FMN adenylyltransferase: SAAG_01870.

Menaquinone biosynthesis, chorismate (+ polyprenyl-PP) => menaquinol (module M00116, complete in this genome):
1. Chorismate <=> Isochorismate (R01717, EC 5.4.4.2). Catalysed by menaquinone-specific isochorismate synthase: SAAG_02153.
2. Isochorismate <=> 2-Succinyl-5-enolpyruvyl-6-hydroxy-3-cyclohexene-1-carboxylate. Isochorismate + 2-Oxoglutarate <=> 2-Succinyl-5-enolpyruvyl-6-hydroxy-3-cyclohexene-1-carboxylate + CO2 (R08165, EC 2.2.1.9). Catalysed by 2-succinyl-5-enolpyruvyl-6-hydroxy-3-cyclohexene-1-carboxylate synthase: SAAG_02154.
3. 2-Succinyl-5-enolpyruvyl-6-hydroxy-3-cyclohexene-1-carboxylate <=> (1R,6R)-6-Hydroxy-2-succinylcyclohexa-2,4-diene-1-carboxylate. 2-Succinyl-5-enolpyruvyl-6-hydroxy-3-cyclohexene-1-carboxylate <=> (1R,6R)-6-Hydroxy-2-succinylcyclohexa-2,4-diene-1-carboxylate + Pyruvate (R08166, EC 4.2.99.20). Catalysed by 2-succinyl-6-hydroxy-2,4-cyclohexadiene-1-carboxylate synthase: SAAG_02155.
4. (1R,6R)-6-Hydroxy-2-succinylcyclohexa-2,4-diene-1-carboxylate <=> 2-Succinylbenzoate. 2-Succinylbenzoate + H2O <=> (1R,6R)-6-Hydroxy-2-succinylcyclohexa-2,4-diene-1-carboxylate (R04031, EC 4.2.1.113). Catalysed by o-succinylbenzoate synthase: SAAG_01692.
5. 2-Succinylbenzoate <=> 2-Succinylbenzoyl-CoA. ATP + 2-Succinylbenzoate + CoA <=> AMP + Diphosphate + 2-Succinylbenzoyl-CoA (R04030, EC 6.2.1.26). Catalysed by o-succinylbenzoate---CoA ligase: SAAG_01693.
6. 2-Succinylbenzoyl-CoA <=> 1,4-Dihydroxy-2-naphthoyl-CoA. 2-Succinylbenzoyl-CoA <=> 1,4-Dihydroxy-2-naphthoyl-CoA + H2O (R07263, EC 4.1.3.36). Catalysed by naphthoate synthase: SAAG_02156.
7. 1,4-Dihydroxy-2-naphthoyl-CoA <=> 1,4-Dihydroxy-2-naphthoate. 1,4-Dihydroxy-2-naphthoyl-CoA + H2O <=> 1,4-Dihydroxy-2-naphthoate + CoA (R07262, EC 3.1.2.28). Catalysed by 1,4-dihydroxy-2-naphthoyl-CoA hydrolase: SAAG_01297.
8. 1,4-Dihydroxy-2-naphthoate + all-trans-Polyprenyl diphosphate <=> Demethylmenaquinol. all-trans-Polyprenyl diphosphate + 1,4-Dihydroxy-2-naphthoate <=> Demethylmenaquinol + Diphosphate + CO2 (R10757, EC 2.5.1.74). Catalysed by 1,4-dihydroxy-2-naphthoate polyprenyltransferase: SAAG_02152.
9. Demethylmenaquinol <=> Menaquinol. Demethylmenaquinol + S-Adenosyl-L-methionine <=> Menaquinol + S-Adenosyl-L-homocysteine (R09736, EC 2.1.1.163). Catalysed by demethylmenaquinone methyltransferase / 2-methoxy-6-polyprenyl-1,4-benzoquinol methylase: SAAG_02079.

Shikimate pathway, phosphoenolpyruvate + erythrose-4P => chorismate (module M00022, complete in this genome):
1. Phosphoenolpyruvate + D-Erythrose 4-phosphate <=> 2-Dehydro-3-deoxy-D-arabino-heptonate 7-phosphate. Phosphoenolpyruvate + D-Erythrose 4-phosphate + H2O <=> 2-Dehydro-3-deoxy-D-arabino-heptonate 7-phosphate + Orthophosphate (R01826, EC 2.5.1.54). Catalysed by 3-deoxy-7-phosphoheptulonate synthase / chorismate mutase: SAAG_01639.
2. 2-Dehydro-3-deoxy-D-arabino-heptonate 7-phosphate <=> 3-Dehydroquinate. 2-Dehydro-3-deoxy-D-arabino-heptonate 7-phosphate <=> 3-Dehydroquinate + Orthophosphate (R03083, EC 4.2.3.4). Catalysed by 3-dehydroquinate synthase: SAAG_02075.
3. 3-Dehydroquinate <=> 3-Dehydroshikimate. 3-Dehydroquinate <=> 3-Dehydroshikimate + H2O (R03084, EC 4.2.1.10). Catalysed by 3-dehydroquinate dehydratase I: SAAG_01228.
4. 3-Dehydroshikimate <=> Shikimate. Shikimate + NADP+ <=> 3-Dehydroshikimate + NADPH + H+ (R02413, EC 1.1.1.25). Catalysed by shikimate dehydrogenase: SAAG_01509.
5. Shikimate <=> Shikimate 3-phosphate. ATP + Shikimate <=> ADP + Shikimate 3-phosphate (R02412, EC 2.7.1.71). Catalysed by shikimate kinase: SAAG_01452.
6. Shikimate 3-phosphate <=> 5-O-(1-Carboxyvinyl)-3-phosphoshikimate. Phosphoenolpyruvate + Shikimate 3-phosphate <=> Orthophosphate + 5-O-(1-Carboxyvinyl)-3-phosphoshikimate (R03460, EC 2.5.1.19). Catalysed by 3-phosphoshikimate 1-carboxyvinyltransferase: SAAG_02074.
7. 5-O-(1-Carboxyvinyl)-3-phosphoshikimate <=> Chorismate. 5-O-(1-Carboxyvinyl)-3-phosphoshikimate <=> Chorismate + Orthophosphate (R01714, EC 4.2.3.5). Catalysed by chorismate synthase: SAAG_02076.

Staphyloferrin B biosynthesis, L-serine => staphyloferrin B (module M00875, complete in this genome):
1. L-Serine <=> O-Phospho-L-serine. ATP + L-Serine <=> ADP + O-Phospho-L-serine (R12344, EC 2.7.1.225). Catalysed by L-serine kinase (ATP) / ParB family transcriptional regulator, heme-responsive regulator: SAAG_00608.
2. O-Phospho-L-serine <=> N-[(2S)-2-Amino-2-carboxyethyl]-L-glutamate. O-Phospho-L-serine + L-Glutamate <=> N-[(2S)-2-Amino-2-carboxyethyl]-L-glutamate + Orthophosphate (R11705, EC 2.5.1.140). Catalysed by N-(2-amino-2-carboxyethyl)-L-glutamate synthase: SAAG_00600.
3. N-[(2S)-2-Amino-2-carboxyethyl]-L-glutamate <=> L-2,3-Diaminopropanoate. N-[(2S)-2-Amino-2-carboxyethyl]-L-glutamate + NAD+ + H2O <=> 2-Oxoglutarate + L-2,3-Diaminopropanoate + NADH + H+ (R11655, EC 1.5.1.51). Catalysed by N-[(2S)-2-amino-2-carboxyethyl]-L-glutamate dehydrogenase: SAAG_00601.
4. L-2,3-Diaminopropanoate + Citrate <=> 2-[(L-Alanin-3-ylcarbamoyl)methyl]-2-hydroxybutanedioate. ATP + L-2,3-Diaminopropanoate + Citrate <=> AMP + Diphosphate + 2-[(L-Alanin-3-ylcarbamoyl)methyl]-2-hydroxybutanedioate (R12308, EC 6.3.2.54). Catalysed by L-2,3-diaminopropanoate---citrate ligase: SAAG_00604.
5. 2-[(L-Alanin-3-ylcarbamoyl)methyl]-2-hydroxybutanedioate <=> 2-[(2-Aminoethylcarbamoyl)methyl]-2-hydroxybutanedioate. 2-[(L-Alanin-3-ylcarbamoyl)methyl]-2-hydroxybutanedioate <=> 2-[(2-Aminoethylcarbamoyl)methyl]-2-hydroxybutanedioate + CO2 (R12309, EC 4.1.1.117). Catalysed by 2-[(L-alanin-3-ylcarbamoyl)methyl]-2-hydroxybutanedioate decarboxylase: SAAG_00607.
6. 2-[(2-Aminoethylcarbamoyl)methyl]-2-hydroxybutanedioate <=> 2-[(L-Alanin-3-ylcarbamoyl)methyl]-3-(2-aminoethylcarbamoyl)-2-hydroxypropanoate. ATP + 2-[(2-Aminoethylcarbamoyl)methyl]-2-hydroxybutanedioate + L-2,3-Diaminopropanoate <=> AMP + Diphosphate + 2-[(L-Alanin-3-ylcarbamoyl)methyl]-3-(2-aminoethylcarbamoyl)-2-hydroxypropanoate (R12311, EC 6.3.2.55). Catalysed by 2-[(L-alanin-3-ylcarbamoyl)methyl]-3-(2-aminoethylcarbamoyl)-2-hydroxypropanoate/diaminobutyryl-citryl-ethanolamine synthase: SAAG_00605.
7. 2-[(L-Alanin-3-ylcarbamoyl)methyl]-3-(2-aminoethylcarbamoyl)-2-hydroxypropanoate <=> Staphyloferrin B. ATP + 2-[(L-Alanin-3-ylcarbamoyl)methyl]-3-(2-aminoethylcarbamoyl)-2-hydroxypropanoate + 2-Oxoglutarate <=> AMP + Diphosphate + Staphyloferrin B (R12312, EC 6.3.2.56). Catalysed by staphyloferrin B/achromobactin synthase: SAAG_00602.

Tryptophan biosynthesis, chorismate => tryptophan (module M00023, complete in this genome):
1. Chorismate <=> Anthranilate. Chorismate + Ammonia <=> Anthranilate + Pyruvate + H2O (R00985, EC 4.1.3.27). Catalysed by anthranilate synthase component I: SAAG_01977; anthranilate synthase component II: SAAG_01978. Alternatively: Chorismate + L-Glutamine <=> Anthranilate + Pyruvate + L-Glutamate (R00986, EC 4.1.3.27). Catalysed by anthranilate synthase component I: SAAG_01977; anthranilate synthase component II: SAAG_01978.
2. Anthranilate <=> N-(5-Phospho-D-ribosyl)anthranilate. N-(5-Phospho-D-ribosyl)anthranilate + Diphosphate <=> Anthranilate + 5-Phospho-alpha-D-ribose 1-diphosphate (R01073, EC 2.4.2.18). Catalysed by anthranilate phosphoribosyltransferase: SAAG_01979.
3. N-(5-Phospho-D-ribosyl)anthranilate <=> 1-(2-Carboxyphenylamino)-1-deoxy-D-ribulose 5-phosphate (R03509, EC 5.3.1.24). Catalysed by phosphoribosylanthranilate isomerase: SAAG_01981.
4. 1-(2-Carboxyphenylamino)-1-deoxy-D-ribulose 5-phosphate <=> Indoleglycerol phosphate. 1-(2-Carboxyphenylamino)-1-deoxy-D-ribulose 5-phosphate <=> Indoleglycerol phosphate + CO2 + H2O (R03508, EC 4.1.1.48). Catalysed by indole-3-glycerol phosphate synthase: SAAG_01980.
5. Indoleglycerol phosphate <=> L-Tryptophan. L-Serine + Indoleglycerol phosphate <=> L-Tryptophan + D-Glyceraldehyde 3-phosphate + H2O (R02722, EC 4.2.1.20). Catalysed by tryptophan synthase alpha chain: SAAG_01983; tryptophan synthase beta chain: SAAG_01982.

Threonine biosynthesis, aspartate => homoserine => threonine (module M00018, complete in this genome):
1. L-Aspartate <=> 4-Phospho-L-aspartate. ATP + L-Aspartate <=> ADP + 4-Phospho-L-aspartate (R00480, EC 2.7.2.4). Catalysed by aspartate kinase: SAAG_02001, SAAG_02701.
2. 4-Phospho-L-aspartate <=> L-Aspartate 4-semialdehyde. L-Aspartate 4-semialdehyde + Orthophosphate + NADP+ <=> 4-Phospho-L-aspartate + NADPH + H+ (R02291, EC 1.2.1.11). Catalysed by aspartate-semialdehyde dehydrogenase: SAAG_02002.
3. L-Aspartate 4-semialdehyde <=> L-Homoserine. L-Homoserine + NAD+ <=> L-Aspartate 4-semialdehyde + NADH + H+ (R01773, EC 1.1.1.3). Catalysed by homoserine dehydrogenase: SAAG_01939. Alternatively: L-Homoserine + NADP+ <=> L-Aspartate 4-semialdehyde + NADPH + H+ (R01775, EC 1.1.1.3). Catalysed by homoserine dehydrogenase: SAAG_01939.
4. L-Homoserine <=> O-Phospho-L-homoserine. ATP + L-Homoserine <=> ADP + O-Phospho-L-homoserine (R01771, EC 2.7.1.39). Catalysed by homoserine kinase: SAAG_01941.
5. O-Phospho-L-homoserine <=> L-Threonine. O-Phospho-L-homoserine + H2O <=> L-Threonine + Orthophosphate (R01466, EC 4.2.3.1). Catalysed by threonine synthase: SAAG_01940.

Pantothenate biosynthesis, valine/L-aspartate => pantothenate (module M00119, complete in this genome):
1. L-Valine <=> 3-Methyl-2-oxobutanoic acid. Reaction R01214 (SAAG_00972), as in step 5 of module M00019.
2. 3-Methyl-2-oxobutanoic acid <=> 2-Dehydropantoate. 5,10-Methylenetetrahydrofolate + 3-Methyl-2-oxobutanoic acid + H2O <=> Tetrahydrofolate + 2-Dehydropantoate (R01226, EC 2.1.2.11). Catalysed by 3-methyl-2-oxobutanoate hydroxymethyltransferase: SAAG_00417.
3. 2-Dehydropantoate <=> (R)-Pantoate. (R)-Pantoate + NADP+ <=> 2-Dehydropantoate + NADPH + H+ (R02472, EC 1.1.1.169). Catalysed by 2-dehydropantoate 2-reductase: SAAG_00270, SAAG_00418.
4. New starting compound: L-Aspartate <=> beta-Alanine. L-Aspartate <=> beta-Alanine + CO2 (R00489, EC 4.1.1.11). Catalysed by aspartate 1-decarboxylase: SAAG_00415.
5. (R)-Pantoate + beta-Alanine <=> Pantothenate. ATP + (R)-Pantoate + beta-Alanine <=> AMP + Diphosphate + Pantothenate (R02473, EC 6.3.2.1). Catalysed by pantoate--beta-alanine ligase: SAAG_00416.

Staphyloxanthin biosynthesis, bacteria, farnesyl-PP => staphyloxanthin (module M01038, complete in this genome):
1. trans,trans-Farnesyl diphosphate <=> Presqualene diphosphate. 2 trans,trans-Farnesyl diphosphate <=> Diphosphate + Presqualene diphosphate (R00702, EC 2.5.1.96). Catalysed by 4,4'-diapophytoene synthase: SAAG_00383.
2. Presqualene diphosphate <=> 4,4'-Diapophytoene. Presqualene diphosphate <=> 4,4'-Diapophytoene + Diphosphate (R09793, EC 2.5.1.96). Catalysed by 4,4'-diapophytoene synthase: SAAG_00383.
3. 4,4'-Diapophytoene <=> 4,4'-Diaponeurosporene. 4,4'-Diapophytoene + 3 FAD <=> 4,4'-Diaponeurosporene + 3 FADH2 (R07653, EC 1.3.8.2). Catalysed by 4,4'-diapophytoene desaturase: SAAG_00382.
4. 4,4'-Diaponeurosporene => 4,4'-Diaponeurosporen-4-al. 4,4'-Diaponeurosporene + 2 Reduced acceptor + 2 Oxygen <=> 4,4'-Diaponeurosporen-4-al + 2 Acceptor + 3 H2O (R09727, EC 1.14.99.44). Catalysed by diapolycopene oxygenase: SAAG_00385.
5. 4,4'-Diaponeurosporen-4-al => 4,4'-Diaponeurosporenic acid. 4,4'-Diaponeurosporen-4-al + Reduced acceptor + Oxygen <=> 4,4'-Diaponeurosporenic acid + Acceptor + H2O (R09728, EC 1.2.99.-). Catalysed by 4,4'-diapolycopenoate synthase / 4,4'-diaponeurosporenal dehydrogenase: SAAG_02441; diapolycopene oxygenase: SAAG_00385.
6. 4,4'-Diaponeurosporenic acid <=> Glucosyl-4,4'-diaponeurosporenoate (R07655, EC 2.4.1.-). Catalysed by 4,4'-diaponeurosporenoate glycosyltransferase: SAAG_00384.
7. Glucosyl-4,4'-diaponeurosporenoate <=> Staphyloxanthin (R07656, EC 2.3.1.-). Catalysed by glycosyl-4,4'-diaponeurosporenoate acyltransferase: SAAG_00386.

Leucine biosynthesis, 2-oxoisovalerate => 2-oxoisocaproate (module M00432, complete in this genome):
1. 3-Methyl-2-oxobutanoic acid + Acetyl-CoA <=> alpha-Isopropylmalate. alpha-Isopropylmalate + CoA <=> Acetyl-CoA + 3-Methyl-2-oxobutanoic acid + H2O (R01213, EC 2.3.3.13). Catalysed by 2-isopropylmalate synthase: SAAG_01331, SAAG_02556.
2. alpha-Isopropylmalate <=> (2R,3S)-3-Isopropylmalate. alpha-Isopropylmalate <=> 2-Isopropylmaleate + H2O (R03968, EC 4.2.1.33). Catalysed by 3-isopropylmalate/(R)-2-methylmalate dehydratase large subunit: SAAG_02558; 3-isopropylmalate/(R)-2-methylmalate dehydratase small subunit: SAAG_02559. Then: (2R,3S)-3-Isopropylmalate <=> 2-Isopropylmaleate + H2O (R04001, EC 4.2.1.33). Catalysed by 3-isopropylmalate/(R)-2-methylmalate dehydratase large subunit: SAAG_02558; 3-isopropylmalate/(R)-2-methylmalate dehydratase small subunit: SAAG_02559.
3. (2R,3S)-3-Isopropylmalate => 4-Methyl-2-oxopentanoate. (2R,3S)-3-Isopropylmalate + NAD+ <=> (2S)-2-Isopropyl-3-oxosuccinate + NADH + H+ (R04426, EC 1.1.1.85). Catalysed by 3-isopropylmalate dehydrogenase: SAAG_02557. Then: 4-Methyl-2-oxopentanoate + CO2 <=> (2S)-2-Isopropyl-3-oxosuccinate (R01652). Non-enzymatic.

C10-C20 isoprenoid biosynthesis, bacteria (module M00364, complete in this genome):
1. Dimethylallyl diphosphate + Isopentenyl diphosphate <=> Geranyl diphosphate. Dimethylallyl diphosphate + Isopentenyl diphosphate <=> Diphosphate + Geranyl diphosphate (R01658, EC 2.5.1.1). Catalysed by geranylgeranyl diphosphate synthase, type II: SAAG_01436.
2. Geranyl diphosphate + Isopentenyl diphosphate <=> trans,trans-Farnesyl diphosphate. Geranyl diphosphate + Isopentenyl diphosphate <=> Diphosphate + trans,trans-Farnesyl diphosphate (R02003, EC 2.5.1.10). Catalysed by geranylgeranyl diphosphate synthase, type II: SAAG_01436.
3. trans,trans-Farnesyl diphosphate + Isopentenyl diphosphate <=> Geranylgeranyl diphosphate. trans,trans-Farnesyl diphosphate + Isopentenyl diphosphate <=> Diphosphate + Geranylgeranyl diphosphate (R02061, EC 2.5.1.29). Catalysed by geranylgeranyl diphosphate synthase, type II: SAAG_01436.

Staphyloferrin A biosynthesis, L-ornithine => staphyloferrin A (module M00876, complete in this genome):
1. L-Ornithine <=> D-Ornithine (R00672, EC 5.1.1.12). Catalysed by ornithine racemase: SAAG_00013.
2. D-Ornithine + Citrate <=> N5-Citryl-D-ornithine. D-Ornithine + Citrate + ATP <=> N5-Citryl-D-ornithine + AMP + Diphosphate (R12353, EC 6.3.2.58). Catalysed by D-ornithine---citrate ligase: SAAG_00016.
3. N5-Citryl-D-ornithine + Citrate <=> Staphyloferrin A. N5-Citryl-D-ornithine + Citrate + ATP <=> Staphyloferrin A + AMP + Diphosphate (R12354, EC 6.3.2.57). Catalysed by staphyloferrin A synthase: SAAG_00014.

Histidine biosynthesis, PRPP => histidine (module M00026, partly present):
1. 5-Phospho-alpha-D-ribose 1-diphosphate <=> 1-(5-Phospho-D-ribosyl)-ATP. 1-(5-Phospho-D-ribosyl)-ATP + Diphosphate <=> ATP + 5-Phospho-alpha-D-ribose 1-diphosphate (R01071, EC 2.4.2.17). Catalysed by ATP phosphoribosyltransferase: SAAG_00503.
2. 1-(5-Phospho-D-ribosyl)-ATP <=> Phosphoribosyl-AMP. 1-(5-Phospho-D-ribosyl)-ATP + H2O <=> Phosphoribosyl-AMP + Diphosphate (R04035, EC 3.6.1.31). Catalysed by phosphoribosyl-AMP cyclohydrolase / phosphoribosyl-ATP pyrophosphohydrolase: SAAG_00496.
3. Phosphoribosyl-AMP <=> 5-(5-Phospho-D-ribosylaminoformimino)-1-(5-phosphoribosyl)-imidazole-4-carboxamide. Phosphoribosyl-AMP + H2O <=> 5-(5-Phospho-D-ribosylaminoformimino)-1-(5-phosphoribosyl)-imidazole-4-carboxamide (R04037, EC 3.5.4.19). Catalysed by phosphoribosyl-AMP cyclohydrolase / phosphoribosyl-ATP pyrophosphohydrolase: SAAG_00496.
4. 5-(5-Phospho-D-ribosylaminoformimino)-1-(5-phosphoribosyl)-imidazole-4-carboxamide <=> N-(5'-Phospho-D-1'-ribulosylformimino)-5-amino-1-(5''-phospho-D-ribosyl)-4-imidazolecarboxamide (R04640, EC 5.3.1.16). Catalysed by phosphoribosylformimino-5-aminoimidazole carboxamide ribotide isomerase: SAAG_00498.
5. N-(5'-Phospho-D-1'-ribulosylformimino)-5-amino-1-(5''-phospho-D-ribosyl)-4-imidazolecarboxamide <=> D-erythro-1-(Imidazol-4-yl)glycerol 3-phosphate. N-(5'-Phospho-D-1'-ribulosylformimino)-5-amino-1-(5''-phospho-D-ribosyl)-4-imidazolecarboxamide + L-Glutamine <=> D-erythro-1-(Imidazol-4-yl)glycerol 3-phosphate + 1-(5'-Phosphoribosyl)-5-amino-4-imidazolecarboxamide + L-Glutamate (R04558, EC 4.3.2.10). Catalysed by imidazole glycerol-phosphate synthase subunit HisF: SAAG_00497; imidazole glycerol-phosphate synthase subunit HisH: SAAG_00499.
6. D-erythro-1-(Imidazol-4-yl)glycerol 3-phosphate <=> 3-(Imidazol-4-yl)-2-oxopropyl phosphate. D-erythro-1-(Imidazol-4-yl)glycerol 3-phosphate <=> 3-(Imidazol-4-yl)-2-oxopropyl phosphate + H2O (R03457, EC 4.2.1.19). Catalysed by imidazoleglycerol-phosphate dehydratase: SAAG_00500.
7. 3-(Imidazol-4-yl)-2-oxopropyl phosphate <=> L-Histidinol phosphate. L-Histidinol phosphate + 2-Oxoglutarate <=> 3-(Imidazol-4-yl)-2-oxopropyl phosphate + L-Glutamate (R03243, EC 2.6.1.9). Catalysed by histidinol-phosphate aminotransferase: SAAG_00501, SAAG_01147.
8. L-Histidinol phosphate <=> L-Histidinol. Reaction R03013. No gene is listed for this step.
9. L-Histidinol <=> L-Histidinal. L-Histidinol + NAD+ <=> L-Histidinal + NADH + H+ (R03012, EC 1.1.1.23). Catalysed by histidinol dehydrogenase: SAAG_00502.
10. L-Histidinal <=> L-Histidine. L-Histidinal + H2O + NAD+ <=> L-Histidine + NADH + H+ (R01163, EC 1.1.1.23). Catalysed by histidinol dehydrogenase: SAAG_00502.

Heme biosynthesis, plants and bacteria, glutamate => heme (module M00121, partly present):
1. L-Glutamate <=> L-Glutamyl-tRNA(Glu). Reaction R05578. No gene is listed for this step.
2. L-Glutamyl-tRNA(Glu) <=> (S)-4-Amino-5-oxopentanoate. L-Glutamyl-tRNA(Glu) + NADPH + H+ <=> (S)-4-Amino-5-oxopentanoate + tRNA(Glu) + NADP+ (R04109, EC 1.2.1.70). Catalysed by glutamyl-tRNA reductase: SAAG_01577.
3. (S)-4-Amino-5-oxopentanoate <=> 5-Aminolevulinate. 5-Aminolevulinate <=> (S)-4-Amino-5-oxopentanoate (R02272, EC 5.4.3.8). Catalysed by glutamate-1-semialdehyde 2,1-aminomutase: SAAG_01572, SAAG_02382.
4. 5-Aminolevulinate <=> Porphobilinogen. 2 5-Aminolevulinate <=> Porphobilinogen + 2 H2O (R00036, EC 4.2.1.24). Catalysed by porphobilinogen synthase: SAAG_01573.
5. Porphobilinogen <=> Hydroxymethylbilane. 4 Porphobilinogen + H2O <=> Hydroxymethylbilane + 4 Ammonia (R00084, EC 2.5.1.61). Catalysed by hydroxymethylbilane synthase: SAAG_01575.
6. Hydroxymethylbilane <=> Uroporphyrinogen III. Hydroxymethylbilane <=> Uroporphyrinogen III + H2O (R03165, EC 4.2.1.75). Catalysed by uroporphyrinogen-III synthase: SAAG_01574.
7. Uroporphyrinogen III <=> Coproporphyrinogen III. Uroporphyrinogen III <=> Coproporphyrinogen III + 4 CO2 (R03197, EC 4.1.1.37). Catalysed by uroporphyrinogen decarboxylase: SAAG_01735.
8. Coproporphyrinogen III <=> Protoporphyrinogen IX. Reaction R03220 or R06895. No gene is listed for this step.
9. Protoporphyrinogen IX <=> Protoporphyrin. Protoporphyrinogen IX + 3 Oxygen <=> Protoporphyrin + 3 Hydrogen peroxide (R03222, EC 1.3.3.4). Catalysed by protoporphyrinogen/coproporphyrinogen III oxidase: SAAG_01733.
10. Protoporphyrin <=> Heme. Protoporphyrin + Fe2+ <=> Heme + 2 H+ (R00310, EC 4.98.1.1). Catalysed by protoporphyrin/coproporphyrin ferrochelatase: SAAG_01734.

Siroheme biosynthesis, glutamyl-tRNA => siroheme (module M00846, partly present):
1. L-Glutamyl-tRNA(Glu) <=> (S)-4-Amino-5-oxopentanoate. Reaction R04109 (SAAG_01577), as in step 2 of module M00121.
2. (S)-4-Amino-5-oxopentanoate <=> 5-Aminolevulinate. Reaction R02272 (SAAG_01572, SAAG_02382), as in step 3 of module M00121.
3. 5-Aminolevulinate <=> Porphobilinogen. Reaction R00036 (SAAG_01573), as in step 4 of module M00121.
4. Porphobilinogen <=> Hydroxymethylbilane. Reaction R00084 (SAAG_01575), as in step 5 of module M00121.
5. Hydroxymethylbilane <=> Uroporphyrinogen III. Reaction R03165 (SAAG_01574), as in step 6 of module M00121.
6. Uroporphyrinogen III <=> Precorrin 2. 2 S-Adenosyl-L-methionine + Uroporphyrinogen III <=> 2 S-Adenosyl-L-homocysteine + Precorrin 2 (R03194, EC 2.1.1.107). Catalysed by uroporphyrin-III C-methyltransferase: SAAG_00225.
7. Precorrin 2 <=> Sirohydrochlorin. Precorrin 2 + NAD+ <=> Sirohydrochlorin + NADH + H+ (R03947, EC 1.3.1.76). Catalysed by precorrin-2 dehydrogenase: SAAG_00439.
8. Sirohydrochlorin <=> Siroheme. Reaction R02864. No gene is listed for this step.

Lysine biosynthesis, DAP aminotransferase pathway, aspartate => lysine (module M00527, partly present):
1. L-Aspartate <=> 4-Phospho-L-aspartate. Reaction R00480 (SAAG_02001, SAAG_02701), as in step 1 of module M00018.
2. 4-Phospho-L-aspartate <=> L-Aspartate 4-semialdehyde. Reaction R02291 (SAAG_02002), as in step 2 of module M00018.
3. L-Aspartate 4-semialdehyde <=> (2S,4S)-4-Hydroxy-2,3,4,5-tetrahydrodipicolinate. L-Aspartate 4-semialdehyde + Pyruvate <=> (2S,4S)-4-Hydroxy-2,3,4,5-tetrahydrodipicolinate + H2O (R10147, EC 4.3.3.7). Catalysed by 4-hydroxy-tetrahydrodipicolinate synthase: SAAG_02003.
4. (2S,4S)-4-Hydroxy-2,3,4,5-tetrahydrodipicolinate <=> 2,3,4,5-Tetrahydrodipicolinate. 2,3,4,5-Tetrahydrodipicolinate + NAD+ + H2O <=> (2S,4S)-4-Hydroxy-2,3,4,5-tetrahydrodipicolinate + NADH + H+ (R04198, EC 1.17.1.8). Catalysed by 4-hydroxy-tetrahydrodipicolinate reductase: SAAG_02004. Alternatively: 2,3,4,5-Tetrahydrodipicolinate + NADP+ + H2O <=> (2S,4S)-4-Hydroxy-2,3,4,5-tetrahydrodipicolinate + NADPH + H+ (R04199, EC 1.17.1.8). Catalysed by 4-hydroxy-tetrahydrodipicolinate reductase: SAAG_02004.
5. 2,3,4,5-Tetrahydrodipicolinate <=> LL-2,6-Diaminoheptanedioate. Reaction R07613. No gene is listed for this step.
6. LL-2,6-Diaminoheptanedioate <=> meso-2,6-Diaminoheptanedioate. Reaction R02735. No gene is listed for this step.
7. meso-2,6-Diaminoheptanedioate <=> L-Lysine. meso-2,6-Diaminoheptanedioate <=> L-Lysine + CO2 (R00451, EC 4.1.1.20). Catalysed by diaminopimelate decarboxylase: SAAG_02008.

C5 isoprenoid biosynthesis, mevalonate pathway (module M00095, partly present):
1. Acetyl-CoA <=> Acetoacetyl-CoA. 2 Acetyl-CoA <=> CoA + Acetoacetyl-CoA (R00238, EC 2.3.1.16, 2.3.1.9). Catalysed by acetyl-CoA C-acetyltransferase: SAAG_00842, SAAG_00997; acetyl-CoA acyltransferase: SAAG_00710.
2. Acetoacetyl-CoA + Acetyl-CoA <=> (S)-3-Hydroxy-3-methylglutaryl-CoA. (S)-3-Hydroxy-3-methylglutaryl-CoA + CoA <=> Acetyl-CoA + H2O + Acetoacetyl-CoA (R01978, EC 2.3.3.10). Catalysed by hydroxymethylglutaryl-CoA synthase: SAAG_00367.
3. (S)-3-Hydroxy-3-methylglutaryl-CoA <=> (R)-Mevalonate. Reaction R02082. No gene is listed for this step.
4. (R)-Mevalonate <=> (R)-5-Phosphomevalonate. ATP + (R)-Mevalonate <=> ADP + (R)-5-Phosphomevalonate (R02245, EC 2.7.1.36). Catalysed by mevalonate kinase: SAAG_01012.
5. (R)-5-Phosphomevalonate <=> (R)-5-Diphosphomevalonate. ATP + (R)-5-Phosphomevalonate <=> ADP + (R)-5-Diphosphomevalonate (R03245, EC 2.7.4.2). Catalysed by phosphomevalonate kinase: SAAG_01014.
6. (R)-5-Diphosphomevalonate <=> Isopentenyl diphosphate. ATP + (R)-5-Diphosphomevalonate <=> ADP + Orthophosphate + Isopentenyl diphosphate + CO2 (R01121, EC 4.1.1.33). Catalysed by diphosphomevalonate decarboxylase: SAAG_01013.
7. Isopentenyl diphosphate <=> Dimethylallyl diphosphate (R01123, EC 5.3.3.2). Catalysed by isopentenyl-diphosphate Delta-isomerase: SAAG_00172.

Ornithine-ammonia cycle (module M00978, partly present):
1. Ammonia <=> L-Glutamine. ATP + L-Glutamate + Ammonia <=> ADP + Orthophosphate + L-Glutamine (R00253, EC 6.3.1.2). Catalysed by glutamine synthetase: SAAG_01906.
2. L-Glutamine <=> Carbamoyl phosphate. 2 ATP + L-Glutamine + HCO3- + H2O <=> 2 ADP + Orthophosphate + L-Glutamate + Carbamoyl phosphate (R00575, EC 6.3.5.5). Catalysed by carbamoyl-phosphate synthase large subunit: SAAG_01800; carbamoyl-phosphate synthase small subunit: SAAG_01799.
3. Carbamoyl phosphate <=> L-Citrulline. Carbamoyl phosphate + L-Ornithine <=> Orthophosphate + L-Citrulline (R01398, EC 2.1.3.3). Catalysed by ornithine carbamoyltransferase: SAAG_00456, SAAG_02692.
4. L-Citrulline <=> N-(L-Arginino)succinate. ATP + L-Citrulline + L-Aspartate <=> AMP + Diphosphate + N-(L-Arginino)succinate (R01954, EC 6.3.4.5). Catalysed by argininosuccinate synthase: SAAG_01314.
5. N-(L-Arginino)succinate <=> L-Arginine. N-(L-Arginino)succinate <=> Fumarate + L-Arginine (R01086, EC 4.3.2.1). Catalysed by argininosuccinate lyase: SAAG_01313.
6. L-Arginine <=> CO2 + Ammonia. Reaction R13308. No gene is listed for this step.

Phenylalanine biosynthesis, chorismate => phenylpyruvate => phenylalanine (module M00024, partly present):
1. Chorismate <=> Prephenate (R01715, EC 5.4.99.5). Catalysed by chorismate mutase: SAAG_01556; 3-deoxy-7-phosphoheptulonate synthase / chorismate mutase: SAAG_01639.
2. Prephenate <=> Phenylpyruvate. Prephenate <=> Phenylpyruvate + H2O + CO2 (R01373, EC 4.2.1.51). Catalysed by prephenate dehydratase: SAAG_02435.
3. Phenylpyruvate <=> L-Phenylalanine. L-Phenylalanine + 2-Oxoglutarate <=> Phenylpyruvate + L-Glutamate (R00694, EC 2.6.1.9). Catalysed by histidinol-phosphate aminotransferase: SAAG_00501, SAAG_01147.

Further reactions:
  3-Oxo-OPC8-CoA <=> OPC6-CoA. OPC6-CoA + Acetyl-CoA <=> CoA + 3-Oxo-OPC8-CoA (R07891, EC 2.3.1.16). Catalysed by acetyl-CoA acyltransferase: SAAG_00710.
  3-Oxo-OPC6-CoA <=> OPC4-CoA. OPC4-CoA + Acetyl-CoA <=> CoA + 3-Oxo-OPC6-CoA (R07895, EC 2.3.1.16). Catalysed by acetyl-CoA acyltransferase: SAAG_00710.
  3-Oxo-OPC4-CoA <=> (+)-7-Isojasmonic acid CoA. (+)-7-Isojasmonic acid CoA + Acetyl-CoA <=> CoA + 3-Oxo-OPC4-CoA (R07899, EC 2.3.1.16). Catalysed by acetyl-CoA acyltransferase: SAAG_00710.
  (S)-3-Hydroxy-3-methylglutaryl-CoA <=> (R)-Mevalonate. (R)-Mevalonate + CoA + 2 NAD+ <=> (S)-3-Hydroxy-3-methylglutaryl-CoA + 2 NADH + 2 H+ (R02081, EC 1.1.1.88). Catalysed by hydroxymethylglutaryl-CoA reductase: SAAG_00366.
  2-Phosphoglycolate <=> Glycolate. 2-Phosphoglycolate + H2O <=> Glycolate + Orthophosphate (R01334, EC 3.1.3.18). Catalysed by phosphoglycolate phosphatase: SAAG_00973, SAAG_00993, SAAG_01053.
  Hydrogen peroxide <=> Oxygen. 2 Hydrogen peroxide <=> Oxygen + 2 H2O (R00009, EC 1.11.1.6). Catalysed by catalase: SAAG_01945.
  Glycine <=> L-Serine. 5,10-Methylenetetrahydrofolate + Glycine + H2O <=> Tetrahydrofolate + L-Serine (R00945, EC 2.1.2.1). Catalysed by glycine hydroxymethyltransferase: SAAG_02326.
  Hydroxypyruvate <=> D-Glycerate. D-Glycerate + NAD+ <=> Hydroxypyruvate + NADH + H+ (R01388, EC 1.1.1.26). Catalysed by glyoxylate reductase: SAAG_01282.
  Glycine <=> Ammonia. Glycine + Tetrahydrofolate + NAD+ <=> 5,10-Methylenetetrahydrofolate + Ammonia + CO2 + NADH + H+ (R01221, EC 1.4.1.27). Catalysed by glycine cleavage system P protein (glycine dehydrogenase) subunit 1: SAAG_01450; glycine cleavage system P protein (glycine dehydrogenase) subunit 2: SAAG_01449; dihydrolipoyl dehydrogenase: SAAG_01433, SAAG_02205; glycine cleavage system T protein (aminomethyltransferase): SAAG_01451; glycine cleavage system H protein: SAAG_01232.
  2-Methoxy-6-all-trans-polyprenyl-1,4-benzoquinol <=> 5-Methoxy-2-methyl-3-(all-trans-polyprenyl)benzene-1,4-diol. S-Adenosyl-L-methionine + 2-Methoxy-6-all-trans-polyprenyl-1,4-benzoquinol <=> S-Adenosyl-L-homocysteine + 5-Methoxy-2-methyl-3-(all-trans-polyprenyl)benzene-1,4-diol (R09737, EC 2.1.1.201). Catalysed by demethylmenaquinone methyltransferase / 2-methoxy-6-polyprenyl-1,4-benzoquinol methylase: SAAG_02079.
  D-Fructose 6-phosphate <=> D-Mannose 6-phosphate. D-Mannose 6-phosphate <=> D-Fructose 6-phosphate (R00772, EC 5.3.1.8). Catalysed by mannose-6-phosphate isomerase: SAAG_00464, SAAG_02357.
  Anthraniloyl-CoA <=> 2-Methylquinolin-4-ol. Anthraniloyl-CoA + 2 Malonyl-CoA <=> 2-Methylquinolin-4-ol + 3 CO2 + 3 CoA (R12049, EC 2.3.1.-). Catalysed by acyl carrier protein: SAAG_01830.
  Indoleglycerol phosphate <=> Indole. Indoleglycerol phosphate <=> Indole + D-Glyceraldehyde 3-phosphate (R02340, EC 4.2.1.20). Catalysed by tryptophan synthase alpha chain: SAAG_01983; tryptophan synthase beta chain: SAAG_01982.
  L-Methionine <=> S-Adenosyl-L-methionine. Orthophosphate + Diphosphate + S-Adenosyl-L-methionine <=> ATP + L-Methionine + H2O (R00177, EC 2.5.1.6). Catalysed by S-adenosylmethionine synthetase: SAAG_01687.
  Acetyl-CoA + Oxaloacetate <=> Citrate. Citrate + CoA <=> Acetyl-CoA + H2O + Oxaloacetate (R00351, EC 2.3.3.5). Catalysed by 2-methylcitrate synthase: SAAG_01599.
  Citrate <=> cis-Aconitate. Citrate <=> cis-Aconitate + H2O (R01325, EC 4.2.1.3). Catalysed by aconitate hydratase A / 2-methylisocitrate dehydratase: SAAG_01960.
  cis-Aconitate <=> Isocitrate. Isocitrate <=> cis-Aconitate + H2O (R01900, EC 4.2.1.3). Catalysed by aconitate hydratase A / 2-methylisocitrate dehydratase: SAAG_01960.
  L-Serine <=> O-Acetyl-L-serine. L-Serine + Acetyl-CoA <=> O-Acetyl-L-serine + CoA (R00586, EC 2.3.1.30). Catalysed by serine O-acetyltransferase: SAAG_00946.
  Fe-coproporphyrin III <=> Heme. Fe-coproporphyrin III + 2 Hydrogen peroxide <=> Heme + 2 CO2 + 4 H2O (R11522, EC 1.3.98.5). Catalysed by hydrogen peroxide-dependent heme synthase: SAAG_01009.
  L-Arogenate <=> L-Phenylalanine. L-Arogenate <=> L-Phenylalanine + H2O + CO2 (R00691, EC 4.2.1.51). Catalysed by prephenate dehydratase: SAAG_02435.
  trans,trans-Farnesyl diphosphate <=> di-trans,poly-cis-Undecaprenyl diphosphate. trans,trans-Farnesyl diphosphate + 8 Isopentenyl diphosphate <=> di-trans,poly-cis-Undecaprenyl diphosphate + 8 Diphosphate (R06447, EC 2.5.1.31). Catalysed by undecaprenyl diphosphate synthase: SAAG_01858.
